# Viral life cycle - HIV-1 - Bifidobacterium animalis RH
KEGG pathway banm03250
Organism: Bifidobacterium animalis RH (Prokaryotes > Bacteria > Actinomycetota > Bifidobacterium)
Projected from a reference pathway through KEGG orthologs, so not all of it need apply to this organism.
Class: Genetic Information Processing > Information processing in viruses

Genes
- EN10_05520: peptidylprolyl isomerase [K03767; EC 5.2.1.8]
